Cysteine and methionine metabolism in an organism or community that the file does not name
Subsystem of GFM_MEintmetabat1363_SEED_model (celawson87/reverseEcology), a genome-scale metabolic model of an organism or community that the file does not name. It holds 5 reactions and 7 genes.
The model file names no subsystems; reactions are grouped by the subsystem or pathway that their identifiers have in BiGG, VMH, KEGG or MetaCyc, so a group may be only a fragment of its pathway.

1. O3-Acetyl-L-serine acetate-lyase (adding hydrogen sulfide), EC 2.5.1.47
   H2S + O-Acetyl-L-serine => H+ + L-Cysteine + Acetate  (cytosol_0)
   Genes: kb|g.236098.CDS.890 or kb|g.236098.CDS.848

2. S-Adenosyl-L-homocysteine hydrolase, EC 3.3.1.1
   H2O + S-Adenosyl-homocysteine <=> Adenosine + Homocysteine  (cytosol_0)
   Genes: kb|g.236098.CDS.13

3. 5-Methyltetrahydrofolate:L-homocysteine S-methyltransferase, EC 2.1.1.14
   5-Methyltetrahydrofolate + Homocysteine <=> L-Methionine + Tetrahydrofolate  (cytosol_0)
   Genes: kb|g.236098.CDS.252 or kb|g.236098.CDS.488

4. ATP:L-methione S-adenosyltransferase, EC 2.5.1.6
   L-Methionine + ATP + H2O => Phosphate + S-Adenosyl-L-methionine + PPi  (cytosol_0)
   Genes: kb|g.236098.CDS.793

5. L-methionine:oxidized-thioredoxin S-oxidoreductase, EC 1.8.4.13
   trdox + L-Methionine + H2O <=> L-Methionine S-oxide + trdrd  (cytosol_0)
   Genes: kb|g.236098.CDS.1

Genes: kb|g.236098.CDS.890, kb|g.236098.CDS.848, kb|g.236098.CDS.252, kb|g.236098.CDS.488, kb|g.236098.CDS.793, kb|g.236098.CDS.13, kb|g.236098.CDS.1